AGORA2 Bacillus atrophaeus 1013 1: Cell wall biosynthesis
Organism: Bacillus atrophaeus 1013 1
78 reactions and 55 genes.

1. R07384 (CDPEAS)
   CMP + 2 H+ + Plasmenylethanolamine ⇌ 1-Alkenyl-2-acylglycerol + CDP-ethanolamine(1-)  (cytosol)
   Genes: BATR131_RS05475 or WP_003329057.1
   MetaNetX MNXR17268

2. CDP-glycerol polyglycerophosphate glycerophosphotransferase (CDPGLYCGPT)
   N-Acetyl-beta-D-mannosaminyl-1,4-N-acetyl-D- glucosaminyldiphosphoundecaprenol + 45 CDPglycerol ⇌ 45 CMP + 45 H+ + Prenol-45n teichoic acid  (cytosol)
   Genes: BATR131_RS15960 and (BATR131_RS15975 or BATR131_RS15980 or BATR131_RS02480 or BATR131_RS02470)
   MetaNetX MNXR28650

3. D-alanine-polyphosphoribitol ligase (ALAPGPL)
   45 D-alanine + 45 ATP + Prenol-45n teichoic acid → 45 AMP + 45 H2O + 45 Diphosphate + Prenol-45n teichoic acid-alanine substituted  (cytosol)
   Genes: BATR131_RS12260 and (WP_003326358.1 or BATR131_RS12265) and BATR131_RS12275 and BATR131_RS12270
   MetaNetX MNXR28649

4. Teichoic acid D-alanine substituted export (TECAAE)
   Peptidoglycan polymer (n-1 subunits) + Prenol-45n teichoic acid-alanine substituted ⇌ glycerol teichoic acid (n=45), linked, D-ala substituted + Undecaprenyl phosphate  (cytosol)
   Genes: (BATR131_RS15990 or BATR131_RS02490) and BATR131_RS15985
   MetaNetX MNXR28654

5. UDP-N-acetylglucosamine:undecaprenylphosphate N-acetylglucosamine -1-phosphate transferase (ACGAMT), EC 2.7.8.33
   UDP-N-acetyl-alpha-D-glucosamine(2-) + Undecaprenyl phosphate → UMP + Undecaprenyl diphospho N-acetyl-glucosamine  (cytosol)
   Genes: BATR131_RS16070
   MetaNetX MNXR81467

6. Minor teichoic acid synthesis (n=30) (TECA4S)
   H2O + 30 UDP-N-acetyl-D-galactosamine(2-) + 30 UDPglucose ⇌ minor teichoic acid (acetylgalactosamine glucose phosphate, n=30) + 30 UDP + 30 UMP  (cytosol)
   MetaNetX MNXR84311

7. teichuronic acid n=45 unlinked GalNAc-GlcA repeated (TEICH45)
   45 UDP-N-acetyl-D-galactosamine(2-) + 45 UDP-D-glucuronate ⇌ 45 H+ + teichuronic acid (GlcA + GalNac, 45 repeating unit) + 45 UDP + 45 UMP  (cytosol)
   Genes: BATR131_RS16050 and BATR131_RS16035 and BATR131_RS16060 and BATR131_RS16055 and BATR131_RS16065 and BATR131_RS16040
   MetaNetX MNXR67395

8. phospho-N-acetylmuramoyl-pentapeptide-transferase (gamma-glutamate) (PAPPT2), EC 2.7.8.13
   UDP-N-acetylmuramoyl-L-alanyl-gamma-D-glutamyl-L-lysyl-D-alanyl-D-alanine + Undecaprenyl phosphate → Undecaprenyl-diphospho-N-acetylmuramoyl-L-alanyl-gamma-D-glutamyl-L-lysyl-D-alanyl-D-alanine + UMP  (cytosol)
   Genes: BATR131_RS05475 or WP_003329057.1
   MetaNetX MNXR55822

9. UDP-N-acetylglucosamine-N-acetylmuramyl-(pentapeptide)pyrophosphoryl-undecaprenol N-acetylglucosamine transferase (UAGPT2), EC 2.4.1.227
   Undecaprenyl-diphospho-N-acetylmuramoyl-L-alanyl-gamma-D-glutamyl-L-lysyl-D-alanyl-D-alanine + UDP-N-acetyl-alpha-D-glucosamine(2-) → H+ + Undecaprenyl-diphospho-N-acetylmuramoyl-(N-acetylglucosamine)-L-alanyl-gamma-D-glutamyl-L-lysyl-D-alanyl-D-alanine + UDP  (cytosol)
   Genes: WP_003329051.1 or BATR131_RS05490
   MetaNetX MNXR55984

10. glutamine synthetase (uaaGgla) (GLNSP2), EC 6.3.1.2
   ATP + Ammonium + Undecaprenyl-diphospho-N-acetylmuramoyl-(N-acetylglucosamine)-L-alanyl-gamma-D-glutamyl-L-lysyl-D-alanyl-D-alanine → ADP + H+ + phosphate + Undecaprenyl-diphospho-N-acetylmuramoyl-(N-acetylglucosamine)-L-alanyl-D-isoglutaminyl-L-lysyl-D-alanyl-D-alanine  (cytosol)
   Genes: BATR131_RS06610
   MetaNetX MNXR83020

11. phospho-N-acetylmuramoyl-pentapeptide-transferase (meso-2,6-diaminopimelate) (PAPPT3), EC 2.7.8.13
   Undecaprenyl phosphate + UDP-N-acetylmuramoyl-L-alanyl-D-glutamyl-meso-2,6-diaminopimeloyl-D-alanyl-D-alanine → Undecaprenyl-diphospho-N-acetylmuramoyl-L-alanyl-D-glutamyl-meso-2,6-diaminopimeloyl-D-alanyl-D-alanine + UMP  (cytosol)
   Genes: WP_003329057.1 or BATR131_RS05475
   MetaNetX MNXR4101

12. UDP-N-acetylglucosamine-N-acetylmuramyl-(pentapeptide)pyrophosphoryl-undecaprenol N-acetylglucosamine transferase (UAGPT3), EC 2.4.1.227
   UDP-N-acetyl-alpha-D-glucosamine(2-) + Undecaprenyl-diphospho-N-acetylmuramoyl-L-alanyl-D-glutamyl-meso-2,6-diaminopimeloyl-D-alanyl-D-alanine → H+ + Undecaprenyl-diphospho-N-acetylmuramoyl-(N-acetylglucosamine)-L-ala-D-glu-meso-2,6-diaminopimeloyl-D-ala-D-ala + UDP  (cytosol)
   Genes: WP_003329051.1 or BATR131_RS05490
   MetaNetX MNXR55985

13. glutamine synthetase (uaagmda) (GLNSP3), EC 6.3.1.2
   ATP + Ammonium + Undecaprenyl-diphospho-N-acetylmuramoyl-(N-acetylglucosamine)-L-ala-D-glu-meso-2,6-diaminopimeloyl-D-ala-D-ala → ADP + H+ + phosphate + Undecaprenyl-diphospho-N-acetylmuramoyl-(N-acetylglucosamine)-L-alanyl-D-glutaminyl-meso-2,6-diaminopimeloyl-D-alanyl-D-alanine  (cytosol)
   Genes: BATR131_RS06610
   MetaNetX MNXR83021

14. Peptidoglycan subunit synthesis (PEPGLY)
   Peptidoglycan polymer (n-1 subunits) + H+ + Undecaprenyl-diphospho-N-acetylmuramoyl-(N-acetylglucosamine)-L-ala-D-glu-meso-2,6-diaminopimeloyl-D-ala-D-ala → Peptidoglycan polymer (n subunits) + CO2 + Undecaprenyl diphosphate  (cytosol)
   Genes: BATR131_RS10635 or BATR131_RS12740 or BATR131_RS02930 or BATR131_RS02535
   MetaNetX MNXR67415

15. undecaprenyl-diphosphatase (UDCPDP), EC 3.6.1.27
   H2O + Undecaprenyl diphosphate → H+ + phosphate + Undecaprenyl phosphate  (cytosol)
   Genes: BATR131_RS02735 or WP_013390637.1 or AAHT65_RS04095 [WP_003326596.1]
   MetaNetX MNXR55989

16. Teichoic acid glucose substituted export (TECAGE)
   Peptidoglycan polymer (n-1 subunits) + Prenol-45n teichoic acid-glucose substituted ⇌ glycerol teichoic acid (n=45), linked, glucose substituted + Undecaprenyl phosphate  (cytosol)
   Genes: BATR131_RS15985 and (BATR131_RS15990 or BATR131_RS02490)
   MetaNetX MNXR28653

17. Teichoic acid unsubstituted export (TECAUE)
   Peptidoglycan polymer (n-1 subunits) + Prenol-45n teichoic acid ⇌ glycerol teichoic acid (n=45), linked, unsubstituted + Undecaprenyl phosphate  (cytosol)
   Genes: BATR131_RS15985 and (BATR131_RS15990 or BATR131_RS02490)
   MetaNetX MNXR28652

18. Polyglycerol-phosphate alpha-glucosyltransferase (PGPGT)
   Prenol-45n teichoic acid + 45 UDPglucose ⇌ 45 H+ + Prenol-45n teichoic acid-glucose substituted + 45 UDP  (cytosol)
   MetaNetX MNXR80491

19. Ethanolamine ammonia-lyase (ETHAAL), EC 4.3.1.7
   Ethanolamine → Acetaldehyde + Ammonium  (cytosol)
   Genes: BATR131_RS19080 or WP_003328473.1
   Rhea 15316; KEGG R00749; MetaNetX MNXR97968

20. Ethanolamine phosphorylase (ETHAP), EC 4.99.1.-
   Ethanolamine + phosphate → (2-Aminoethyl)phosphonate + Hydrogen peroxide  (cytosol)
   Genes: WP_003329007.1
   MetaNetX MNXR15609

21. glucosamine-1-phosphate N-acetyltransferase (G1PACT), EC 2.3.1.157
   Acetyl-CoA + D-Glucosamine 1-phosphate → N-Acetyl-D-glucosamine 1-phosphate + CoA + H+  (cytosol)
   Genes: 723888.3.4200_5_4.peg
   MetaNetX MNXR2417

22. glutamine synthetase (uaaAgld) (GLNSP1), EC 6.3.1.2
   ATP + Ammonium + Undecaprenyl-diphospho-N-acetylmuramoyl-(N-acetylglucosamine)-L-alanyl-D-glutamyl-L-lysyl-D-alanyl-D-alanine → ADP + H+ + phosphate + Undecaprenyl-diphospho-N-acetylmuramoyl-(N-acetylglucosamine)-L-alanyl-D-glutaminyl-L-lysyl-D-alanyl-D-alanine  (cytosol)
   Genes: BATR131_RS06610
   MetaNetX MNXR83019

23. Hexadecanoyl(palmitoyl)-glycerol-3-phosphate O-acyltransferase (HDG3PACT)
   Glycerol 3-phosphate + fa6coa,Iso-C16:0 CoA Isohexadecanoyl-CoA ⇌ 1-hexadecanoyl-sn-glycerol 3-phosphate + CoA  (cytosol)
   Genes: plsY [WP_010788825.1] or (BATR131_RS07095 and BATR131_RS05825)
   MetaNetX MNXR80496

24. isoheptadecanoyl-UDP-glucosyltransferase (monoglucosyl) (IHDUDPMG)
   1,2-Diisoheptadecanoyl-sn-glycerol + UDPglucose ⇌ H+ + Monoglucosyl-1,2 diisoheptadecanoylglycerol + UDP  (cytosol)
   Genes: BATR131_RS04530 or BATR131_RS16900
   MetaNetX MNXR80528

25. isoheptadecanoyl-UDP-glucosyltransferase (diglucosyl) (IHDUDPG)
   Monoglucosyl-1,2 diisoheptadecanoylglycerol + UDPglucose ⇌ Diglucosyl-1,2 diisoheptadecanoylglycerol + H+ + UDP  (cytosol)
   Genes: BATR131_RS16900 or BATR131_RS04530
   MetaNetX MNXR80519

26. isoheptadecanoyl-lipoteichoic acid synthesis (n=24), linked, unsubstituted (TECA1SI17), EC 2.7.8.12
   24 CDPglycerol + Diglucosyl-1,2 diisoheptadecanoylglycerol ⇌ 24 CMP + 24 H+ + Isoheptadecanoyllipoteichoic acid (n=24), linked, unsubstituted  (cytosol)
   Genes: BATR131_RS15975 or BATR131_RS15980 or BATR131_RS02470 or BATR131_RS02480
   MetaNetX MNXR28749

27. Isoheptadecanoyl-lipoteichoic acid synthesis n=24 unlinked D-alanine substituted (TECA3SI17)
   24 D-alanine + 24 ATP + Isoheptadecanoyllipoteichoic acid (n=24), linked, unsubstituted → 24 AMP + 24 H2O + Isoheptadecanoyllipoteichoic acid (n=24), linked, D-alanine substituted + 24 Diphosphate  (cytosol)
   Genes: BATR131_RS12260
   MetaNetX MNXR28776

28. isoheptadecanoyl-lipoteichoic acid synthesis (n=24), linked, N-acetylglucosamine substituted (TECA5SI17), EC 2.7.8.-
   Isoheptadecanoyllipoteichoic acid (n=24), linked, unsubstituted + 24 UDP-N-acetyl-alpha-D-glucosamine(2-) ⇌ 24 H+ + Isoheptadecanoyllipoteichoic acid (n=24), linked, N-acetyl-D-glucosamine + 24 UDP  (cytosol)
   Genes: BATR131_RS16070
   MetaNetX MNXR67457

29. isopentadecanoyl-UDP-glucosyltransferase (monoglucosyl) (IPDUDPMG)
   1,2-Diisopentadecanoyl-sn-glycerol + UDPglucose ⇌ H+ + Monoglucosyl-1,2 diisopentadecanoylglycerol + UDP  (cytosol)
   Genes: BATR131_RS16900 or BATR131_RS04530
   MetaNetX MNXR80531

30. isopentadecanoyl-UDP-glucosyltransferase (diglucosyl) (IPDUDPG)
   Monoglucosyl-1,2 diisopentadecanoylglycerol + UDPglucose ⇌ Diglucosyl-1,2 diisopentadecanoylglycerol + H+ + UDP  (cytosol)
   Genes: BATR131_RS16900 or BATR131_RS04530
   MetaNetX MNXR80522

31. isopentadecanoyl-lipoteichoic acid synthesis (n=24), linked, unsubstituted (TECA1SI15), EC 2.7.8.12
   24 CDPglycerol + Diglucosyl-1,2 diisopentadecanoylglycerol ⇌ 24 CMP + 24 H+ + Isopentadecanoyllipoteichoic acid (n=24), linked, unsubstituted  (cytosol)
   Genes: BATR131_RS15980 or BATR131_RS02480 or BATR131_RS02470 or BATR131_RS15975
   MetaNetX MNXR28752

32. Isopentadecanoyl-lipoteichoic acid synthesis n=24 unlinked D-alanine substituted (TECA3SI15)
   24 D-alanine + 24 ATP + Isopentadecanoyllipoteichoic acid (n=24), linked, unsubstituted → 24 AMP + 24 H2O + Isopentadecanoyllipoteichoic acid (n=24), linked, D-alanine substituted + 24 Diphosphate  (cytosol)
   Genes: BATR131_RS12260
   MetaNetX MNXR28779

33. isopentadecanoyl-lipoteichoic acid synthesis (n=24), linked, N-acetylglucosamine substituted (TECA5SI15), EC 2.7.8.-
   Isopentadecanoyllipoteichoic acid (n=24), linked, unsubstituted + 24 UDP-N-acetyl-alpha-D-glucosamine(2-) ⇌ 24 H+ + Isopentadecanoyllipoteichoic acid (n=24), linked, N-acetyl-D-glucosamine + 24 UDP  (cytosol)
   Genes: BATR131_RS16070
   MetaNetX MNXR67460

34. isotetradecanoyl-UDP-glucosyltransferase (monoglucosyl) (ITDUDPMG)
   1,2-Diisotetradecanoyl-sn-glycerol + UDPglucose ⇌ H+ + Monoglucosyl-1,2 diisotetradecanoylglycerol + UDP  (cytosol)
   Genes: BATR131_RS04530 or BATR131_RS16900
   MetaNetX MNXR80530

35. isotetradecanoyl-UDP-glucosyltransferase (diglucosyl) (ITDUDPG)
   Monoglucosyl-1,2 diisotetradecanoylglycerol + UDPglucose ⇌ Diglucosyl-1,2 diisotetradecanoylglycerol + H+ + UDP  (cytosol)
   Genes: BATR131_RS16900 or BATR131_RS04530
   MetaNetX MNXR80521

36. isotetradecanoyl-lipoteichoic acid synthesis (n=24), linked, unsubstituted (TECA1SI14), EC 2.7.8.12
   24 CDPglycerol + Diglucosyl-1,2 diisotetradecanoylglycerol ⇌ 24 CMP + 24 H+ + Isotetradecanoyllipoteichoic acid (n=24), linked, unsubstituted  (cytosol)
   Genes: BATR131_RS15975 or BATR131_RS15980 or BATR131_RS02480 or BATR131_RS02470
   MetaNetX MNXR28751

37. Isotetradecanoyl-lipoteichoic acid synthesis n=24 unlinked D-alanine substituted (TECA3SI14)
   24 D-alanine + 24 ATP + Isotetradecanoyllipoteichoic acid (n=24), linked, unsubstituted → 24 AMP + 24 H2O + Isotetradecanoyllipoteichoic acid (n=24), linked, D-alanine substituted + 24 Diphosphate  (cytosol)
   Genes: BATR131_RS12260
   MetaNetX MNXR28778

38. isotetradecanoyl-lipoteichoic acid synthesis (n=24), linked, N-acetylglucosamine substituted (TECA5SI14), EC 2.7.8.-
   Isotetradecanoyllipoteichoic acid (n=24), linked, unsubstituted + 24 UDP-N-acetyl-alpha-D-glucosamine(2-) ⇌ 24 H+ + Isotetradecanoyllipoteichoic acid (n=24), linked, N-acetyl-D-glucosamine + 24 UDP  (cytosol)
   Genes: BATR131_RS16070
   MetaNetX MNXR67459

39. isohexadecanoyl-UDP-glucosyltransferase (monoglucosyl) (IXDUDPMG)
   1,2-Diisohexadecanoyl-sn-glycerol + UDPglucose ⇌ H+ + Monoglucosyl-1,2 diisohexadecanoylglycerol + UDP  (cytosol)
   Genes: BATR131_RS04530 or BATR131_RS16900
   MetaNetX MNXR80533

40. isohexadecanoyl-UDP-glucosyltransferase (diglucosyl) (IXDUDPG)
   Monoglucosyl-1,2 diisohexadecanoylglycerol + UDPglucose ⇌ Diglucosyl-1,2 diisohexadecanoylglycerol + H+ + UDP  (cytosol)
   Genes: BATR131_RS16900 or BATR131_RS04530
   MetaNetX MNXR80524

41. isohexadecanoyl-lipoteichoic acid synthesis (n=24), linked, unsubstituted (TECA1SI16), EC 2.7.8.12
   24 CDPglycerol + Diglucosyl-1,2 diisohexadecanoylglycerol ⇌ 24 CMP + 24 H+ + Isohexadecanoyllipoteichoic acid (n=24), linked, unsubstituted  (cytosol)
   Genes: BATR131_RS02480 or BATR131_RS02470 or BATR131_RS15980 or BATR131_RS15975
   MetaNetX MNXR28754

42. Isohexadecanoyl-lipoteichoic acid synthesis n=24 unlinked D-alanine substituted (TECA3SI16)
   24 D-alanine + 24 ATP + Isohexadecanoyllipoteichoic acid (n=24), linked, unsubstituted → 24 AMP + 24 H2O + Isohexadecanoyllipoteichoic acid (n=24), linked, D-alanine substituted + 24 Diphosphate  (cytosol)
   Genes: BATR131_RS12260
   MetaNetX MNXR28781

43. isohexadecanoyl-lipoteichoic acid synthesis (n=24), linked, N-acetylglucosamine substituted (TECA5SI16), EC 2.7.8.-
   Isohexadecanoyllipoteichoic acid (n=24), linked, unsubstituted + 24 UDP-N-acetyl-alpha-D-glucosamine(2-) ⇌ 24 H+ + Isohexadecanoyllipoteichoic acid (n=24), linked, N-acetyl-D-glucosamine + 24 UDP  (cytosol)
   Genes: BATR131_RS16070
   MetaNetX MNXR67462

44. Myristoyl-UDP-glucosyltransferase monoglucosyl (MUDPMGT)
   1,2-Diacyl-sn-glycerol (ditetradecanoyl, n-C14:0) + UDPglucose ⇌ H+ + Monoglucosyl-1,2 dimyristoylglycerol + UDP  (cytosol)
   Genes: BATR131_RS04530 or BATR131_RS16900
   MetaNetX MNXR80526

45. Myristoyl-UDP-glucosyltransferase diglucosyl (MUDPDGT)
   Monoglucosyl-1,2 dimyristoylglycerol + UDPglucose ⇌ Diglucosyl-1,2 dimyristoylglycerol + H+ + UDP  (cytosol)
   Genes: BATR131_RS16900 or BATR131_RS04530
   MetaNetX MNXR80517

46. myristoyl-lipoteichoic acid synthesis (n=24), linked, unsubstituted (TECA1S140), EC 2.7.8.12
   24 CDPglycerol + Diglucosyl-1,2 dimyristoylglycerol ⇌ 24 CMP + 24 H+ + Myristoyllipoteichoic acid (n=24), linked, unsubstituted  (cytosol)
   Genes: BATR131_RS15975 or BATR131_RS15980 or BATR131_RS02470 or BATR131_RS02480
   MetaNetX MNXR28747

47. Myristoyl-lipoteichoic acid synthesis n=24 unlinked D-alanine substituted (TECA3S140)
   24 D-alanine + 24 ATP + Myristoyllipoteichoic acid (n=24), linked, unsubstituted → 24 AMP + 24 H2O + Myristoyllipoteichoic acid (n=24), linked, D-alanine substituted + 24 Diphosphate  (cytosol)
   Genes: BATR131_RS12260
   MetaNetX MNXR94336

48. myristoyl-lipoteichoic acid synthesis (n=24), linked, N-acetylglucosamine substituted (TECA5S140), EC 2.7.8.-
   Myristoyllipoteichoic acid (n=24), linked, unsubstituted + 24 UDP-N-acetyl-alpha-D-glucosamine(2-) ⇌ 24 H+ + Myristoyllipoteichoic acid (n=24), linked, N-acetyl-D-glucosamine + 24 UDP  (cytosol)
   Genes: BATR131_RS16070
   MetaNetX MNXR67455

49. dTDP-4-oxo-2,6-dideoxy-D-glucose 3,5-epimerase (ODDOGE)
   dTDP-4-oxo-2,6-dideoxy-D-glucose ⇌ dTDP-4-oxo-2,6-dideoxy-L-mannose  (cytosol)
   Genes: BATR131_RS00945

50. dTDP-4-oxo-2,6-dideoxy-L-glucose epimerase (ODOGE)
   dTDP-4-oxo-2,6-dideoxy-alpha-D-glucose ⇌ dTDP-4-oxo-2,6-dideoxy-L-glucose  (cytosol)
   Genes: BATR131_RS00945

51. phosphoglucosamine mutase (PGAMT), EC 5.4.2.10
   D-Glucosamine 1-phosphate ⇌ D-Glucosamine 6-phosphate  (cytosol)
   Genes: 723888.3.3322_3.peg
   MetaNetX MNXR4183

52. Palmitoyl-UDP-glucosyltransferase monoglucosyl (PUDPMGT)
   1,2-Diacyl-sn-glycerol (dihexadecanoyl, n-C16:0) + UDPglucose ⇌ H+ + Monoglucosyl-1,2 dipalmitoylglycerol + UDP  (cytosol)
   Genes: BATR131_RS16900 or BATR131_RS04530
   MetaNetX MNXR80525

53. Palmitoyl-UDP-glucosyltransferase diglucosyl (PUDPDGT)
   Monoglucosyl-1,2 dipalmitoylglycerol + UDPglucose ⇌ Diglucosyl-1,2 dipalmitoylglycerol + H+ + UDP  (cytosol)
   Genes: BATR131_RS04530 or BATR131_RS16900
   MetaNetX MNXR80516

54. palmitoyl-lipoteichoic acid synthesis (n=24), linked, unsubstituted (TECA1S160), EC 2.7.8.12
   24 CDPglycerol + Diglucosyl-1,2 dipalmitoylglycerol ⇌ 24 CMP + 24 H+ + Palmitoyllipoteichoic acid (n=24), linked, unsubstituted  (cytosol)
   Genes: BATR131_RS15980 or BATR131_RS02470 or BATR131_RS02480 or BATR131_RS15975
   MetaNetX MNXR28746

55. Palmitoyl-lipoteichoic acid synthesis n=24 unlinked D-alanine substituted (TECA3S160)
   24 D-alanine + 24 ATP + Palmitoyllipoteichoic acid (n=24), linked, unsubstituted → 24 AMP + 24 H2O + Palmitoyllipoteichoic acid (n=24), linked, D-alanine substituted + 24 Diphosphate  (cytosol)
   Genes: BATR131_RS12260
   MetaNetX MNXR28773

56. palmitoyl-lipoteichoic acid synthesis (n=24), linked, N-acetylglucosamine substituted (TECA5S160), EC 2.7.8.-
   Palmitoyllipoteichoic acid (n=24), linked, unsubstituted + 24 UDP-N-acetyl-alpha-D-glucosamine(2-) ⇌ 24 H+ + Palmitoyllipoteichoic acid (n=24), linked, N-acetyl-D-glucosamine + 24 UDP  (cytosol)
   Genes: BATR131_RS16070
   MetaNetX MNXR67454

57. Stearoyl-glycerol-3-phosphate O-acyltransferase (SGAT)
   Glycerol 3-phosphate + Stearoyl-CoA (n-C18:0CoA) → 1-octadecanoyl-sn-glycerol 3-phosphate + CoA  (cytosol)
   Genes: plsY [WP_010788825.1] or (BATR131_RS07095 and BATR131_RS05825)
   MetaNetX MNXR92341

58. Stearoyl-UDP-glucosyltransferase monoglucosyl (SUDPMGT)
   1,2-Diacyl-sn-glycerol (dioctadecanoyl, n-C18:0) + UDPglucose → H+ + Monoglucosyl-1,2 distearoylglycerol + UDP  (cytosol)
   Genes: BATR131_RS16900 or BATR131_RS04530
   MetaNetX MNXR94335

59. Stearoyl-UDP-glucosyltransferase diglucosyl (SUDPDGT)
   Monoglucosyl-1,2 distearoylglycerol + UDPglucose → Diglucosyl-1,2 distearoylglycerol + H+ + UDP  (cytosol)
   Genes: BATR131_RS16900 or BATR131_RS04530
   MetaNetX MNXR80518

60. stearoyl-lipoteichoic acid synthesis (n=24), linked, unsubstituted (TECA1S180), EC 2.7.8.12
   24 CDPglycerol + Diglucosyl-1,2 distearoylglycerol ⇌ 24 CMP + 24 H+ + Stearoyllipoteichoic acid (n=24), linked, unsubstituted  (cytosol)
   Genes: BATR131_RS15980 or BATR131_RS02480 or BATR131_RS02470 or BATR131_RS15975
   MetaNetX MNXR28748

61. Stearoyl-lipoteichoic acid synthesis n=24 unlinked D-alanine substituted (TECA3S180)
   24 D-alanine + 24 ATP + Stearoyllipoteichoic acid (n=24), linked, unsubstituted → 24 AMP + 24 H2O + 24 Diphosphate + Stearoyllipoteichoic acid (n=24), linked, D-alanine substituted  (cytosol)
   Genes: BATR131_RS12260
   MetaNetX MNXR28775

62. stearoyl-lipoteichoic acid synthesis (n=24), linked, N-acetylglucosamine substituted (TECA5S180), EC 2.7.8.-
   Stearoyllipoteichoic acid (n=24), linked, unsubstituted + 24 UDP-N-acetyl-alpha-D-glucosamine(2-) ⇌ 24 H+ + Stearoyllipoteichoic acid (n=24), linked, N-acetyl-D-glucosamine + 24 UDP  (cytosol)
   Genes: BATR131_RS16070
   MetaNetX MNXR67456

63. Tetradecanoyl-CoA(myristoyl)-glycerol-3-phosphate O-acyltransferase (TDG3PACT)
   Glycerol 3-phosphate + Tetradecanoyl-CoA (n-C14:0CoA) ⇌ 1-tetradecanoyl-sn-glycerol 3-phosphate + CoA  (cytosol)
   Genes: plsY [WP_010788825.1] or (BATR131_RS05825 and BATR131_RS07095)
   MetaNetX MNXR28660

64. dTDP-4-amino-4,6-dideoxy-D-glucose transaminase (TDPAGTA), EC 2.6.1.59
   dTDP-4-dehydro-6-deoxy-alpha-D-glucose(2-) + L-glutamate → 2-Oxoglutarate + dTDP-4-amino-4,6-dideoxy-D-galactose  (cytosol)
   Genes: BATR131_RS16805
   MetaNetX MNXR76035

65. anteisopentadecanoyl-lipoteichoic acid synthesis (n=24), linked, unsubstituted (TECA1SAI15), EC 2.7.8.12
   24 CDPglycerol + Diglucosyl-1,2 dianteisopentadecanoylglycerol ⇌ Anteisopentadecanoyllipoteichoic acid (n=24), linked, unsubstituted + 24 CMP + 24 H+  (cytosol)
   Genes: BATR131_RS02480 or BATR131_RS02470 or BATR131_RS15980 or BATR131_RS15975
   MetaNetX MNXR28753

66. Anteisopentadecanoyl-lipoteichoic acid synthesis n=24 unlinked D-alanine substituted (TECA3SAI15)
   Anteisopentadecanoyllipoteichoic acid (n=24), linked, unsubstituted + 24 D-alanine + 24 ATP → Anteisopentadecanoyllipoteichoic acid (n=24), linked, D-alanine substituted + 24 AMP + 24 H2O + 24 Diphosphate  (cytosol)
   Genes: BATR131_RS12260
   MetaNetX MNXR80543

67. anteisopentadecanoyl-lipoteichoic acid synthesis (n=24), linked, N-acetylglucosamine substituted (TECA5SAI15), EC 2.7.8.-
   Anteisopentadecanoyllipoteichoic acid (n=24), linked, unsubstituted + 24 UDP-N-acetyl-alpha-D-glucosamine(2-) ⇌ Anteisopentadecanoyllipoteichoic acid (n=24), linked, N-acetyl-D-glucosamine + 24 H+ + 24 UDP  (cytosol)
   Genes: BATR131_RS16070
   MetaNetX MNXR67461

68. anteisoheptadecanoyl-lipoteichoic acid synthesis (n=24), linked, unsubstituted (TECA1SAI17), EC 2.7.8.12
   24 CDPglycerol + Diglucosyl-1,2 dianteisoheptadecanoylglycerol ⇌ Anteisoheptadecanoyllipoteichoic acid (n=24), linked, unsubstituted + 24 CMP + 24 H+  (cytosol)
   Genes: BATR131_RS02480 or BATR131_RS02470 or BATR131_RS15980 or BATR131_RS15975
   MetaNetX MNXR28750

69. Anteisoheptadecanoyl-lipoteichoic acid synthesis n=24 unlinked D-alanine substituted (TECA3SAI17)
   Anteisoheptadecanoyllipoteichoic acid (n=24), linked, unsubstituted + 24 D-alanine + 24 ATP → Anteisoheptadecanoyllipoteichoic acid (n=24), linked, D-alanine substituted + 24 AMP + 24 H2O + 24 Diphosphate  (cytosol)
   Genes: BATR131_RS12260
   MetaNetX MNXR28777

70. anteisoheptadecanoyl-lipoteichoic acid synthesis (n=24), linked, N-acetylglucosamine substituted (TECA5SAI17), EC 2.7.8.-
   Anteisoheptadecanoyllipoteichoic acid (n=24), linked, unsubstituted + 24 UDP-N-acetyl-alpha-D-glucosamine(2-) ⇌ Anteisoheptadecanoyllipoteichoic acid (n=24), linked, N-acetyl-D-glucosamine + 24 H+ + 24 UDP  (cytosol)
   Genes: BATR131_RS16070
   MetaNetX MNXR67458

71. UDP-N-acetylenolpyruvoylglucosamine reductase (UAPGR), EC 1.1.1.158
   H+ + NADPH + UDP-N-acetyl-3-O-(1-carboxyvinyl)-D-glucosamine → NADP+ + UDP-N-acetylmuramate  (cytosol)
   Genes: WP_003329050.1 or BATR131_RS05495
   MetaNetX MNXR55988

72. UDP-N-acetylmuramoyl-L-alanine synthetase (UAMAS), EC 6.3.2.8
   L-alanine + ATP + UDP-N-acetylmuramate → ADP + H+ + phosphate + UDP-N-acetylmuramoyl-L-alanine  (cytosol)
   Genes: BATR131_RS01450 or WP_003324990.1
   MetaNetX MNXR55986

73. UDP-N-acetylmuramoyl-L-alanyl-D-glutamate synthetase (UAMAGS), EC 6.3.2.9
   ATP + D-Glutamate + UDP-N-acetylmuramoyl-L-alanine → ADP + H+ + phosphate + UDP-N-acetylmuramoyl-L-alanyl-D-glutamate  (cytosol)
   Genes: WP_013390507.1 or BATR131_RS05480
   MetaNetX MNXR5205

74. UDP-N-acetylmuramoyl-L-alanyl-D-glutamate:L-lysine ligase (AMAGLL)
   ATP + L-lysine + UDP-N-acetylmuramoyl-L-alanyl-D-glutamate ⇌ ADP + H+ + phosphate + UDP-N-acetylmuramoyl-L-alanyl-alpha-D-glutamyl-L-lysine  (cytosol)
   Genes: BATR131_RS08945 or WP_003325408.1

75. UDP-N-acetylmuramoyl-L-alanyl-D-glutamyl-meso-2,6-diaminopimelate synthetase (UAAGDS), EC 6.3.2.13
   meso-2,6-Diaminoheptanedioate + ATP + UDP-N-acetylmuramoyl-L-alanyl-D-glutamate → ADP + H+ + phosphate + UDP-N-acetylmuramoyl-L-alanyl-D-gamma-glutamyl-meso-2,6-diaminopimelate  (cytosol)
   Genes: BATR131_RS05470
   MetaNetX MNXR5186

76. UDP-N-acetylmuramoyl-L-alanyl-D-glutamyl-meso-2,6-diaminopimeloyl-D-alanyl-D-alanine synthetase (UGMDDS), EC 6.3.2.15
   D-Alanyl-D-alanine + ATP + UDP-N-acetylmuramoyl-L-alanyl-D-gamma-glutamyl-meso-2,6-diaminopimelate → ADP + H+ + phosphate + UDP-N-acetylmuramoyl-L-alanyl-D-glutamyl-meso-2,6-diaminopimeloyl-D-alanyl-D-alanine  (cytosol)
   MetaNetX MNXR5251

77. Undecaprenyl diphosphate synthase (UDCPDPS), EC 2.5.1.31
   Farnesyl diphosphate + 8 Isopentenyl diphosphate → 8 Diphosphate + Undecaprenyl diphosphate  (cytosol)
   Genes: BATR131_RS06145
   MetaNetX MNXR55990

78. URFGTT, EC 2.1.1.-
   2-Octaprenyl-6-methoxy-1,4-benzoquinone + S-Adenosyl-L-methionine → 2-Octaprenyl-3-methyl-6-methoxy-1,4-benzoquinone + S-Adenosyl-L-homocysteine + H+  (cytosol)
   Genes: 723888.3.2193_13.peg
   MetaNetX MNXR56039